One subsystem of KBase model GCF_001583415.1, a genome-scale metabolic model of Mycolicibacterium phlei: 9 reactions and 9 genes.
The model file names no subsystems; reactions are grouped by the subsystem or pathway that their identifiers have in BiGG, VMH, KEGG or MetaCyc, so a group may be only a fragment of its pathway.

1. (S)-2-Aceto-2-hydroxybutanoate:NADP+ oxidoreductase (isomerizing), EC 1.1.1.86, 5.4.99.3
   2-Aceto-2-hydroxybutanoate <=> (R)-3-Hydroxy-3-methyl-2-oxopentanoate  (cytosol)
   Genes: MPHLCCUG_RS09965

2. (R)-2,3-Dihydroxy-3-methylpentanoate:NADP+ oxidoreductase (isomerizing), EC 1.1.1.86
   NADP + 2,3-Dihydroxy-3-methylvalerate <=> NADPH + H+ + (R)-3-Hydroxy-3-methyl-2-oxopentanoate  (cytosol)
   Genes: MPHLCCUG_RS09965

3. L-Valine:pyruvate aminotransferase, EC 2.6.1.66
   Pyruvate + L-Valine <=> L-Alanine + 3-Methyl-2-oxobutanoate  (cytosol)
   Genes: MPHLCCUG_RS02500

4. acetyl-CoA:3-methyl-2-oxobutanoate C-acetyltransferase (thioester-hydrolysing, carboxymethyl-forming), EC 2.3.3.13, 4.1.3.12
   H2O + Acetyl-CoA + 3-Methyl-2-oxobutanoate => CoA + H+ + 2-Isopropylmalate  (cytosol)
   Genes: MPHLCCUG_RS01635

5. 2-Isopropylmalate hydro-lyase, EC 4.2.1.33
   2-Isopropylmalate <=> H2O + 2-Isopropylmaleate  (cytosol)
   Genes: MPHLCCUG_RS10075 or MPHLCCUG_RS10070 or (MPHLCCUG_RS10075 and MPHLCCUG_RS10070)

6. 3-Isopropylmalate hydro-lyase, EC 4.2.1.33
   3-Isopropylmalate <=> H2O + 2-Isopropylmaleate  (cytosol)
   Genes: MPHLCCUG_RS10075 or MPHLCCUG_RS10070 or (MPHLCCUG_RS10075 and MPHLCCUG_RS10070)

7. 3-Isopropylmalate:NAD+ oxidoreductase, EC 1.1.1.85
   NAD + 3-Isopropylmalate <=> NADH + H+ + 2-isopropyl-3-oxosuccinate  (cytosol)
   Genes: MPHLCCUG_RS10035

8. (R)-2,3-Dihydroxy-3-methylpentanoate hydro-lyase, EC 4.2.1.9
   2,3-Dihydroxy-3-methylvalerate => H2O + 3MOP  (cytosol)
   Genes: MPHLCCUG_RS18800 and MPHLCCUG_RS24125 and MPHLCCUG_RS16010

9. (R)-2,3-Dihydroxy-3-methylbutanoate:NADP+ oxidoreductase (isomerizing), EC 1.1.1.86
   NADP + 2,3-Dihydroxy-isovalerate <=> NADPH + H+ + 2-Oxo-3-hydroxyisovalerate  (cytosol)
   Genes: MPHLCCUG_RS09965

Subsystem: Valine, leucine and isoleucine biosynthesis